Pathway: Carbon metabolism - Burkholderia thailandensis E254
KEGG pathway bthe01200
Organism: Burkholderia thailandensis E254 (Prokaryotes > Bacteria > Betaproteobacteria > Burkholderia)
Derived from the reference map by orthology, which does not show that the pathway is active here.
Class: Pathway map

Pentose phosphate pathway (Pentose phosphate cycle) (module M00004, complete in this genome):
1. beta-D-Glucose 6-phosphate => D-Glucono-1,5-lactone 6-phosphate. beta-D-Glucose 6-phosphate + NADP+ <=> D-Glucono-1,5-lactone 6-phosphate + NADPH + H+ (R02736, EC 1.1.1.363, 1.1.1.49). Catalysed by glucose-6-phosphate 1-dehydrogenase: zwf (BTN_164). Alternatively: beta-D-Glucose 6-phosphate + NAD+ <=> D-Glucono-1,5-lactone 6-phosphate + NADH + H+ (R10907, EC 1.1.1.363). Catalysed by glucose-6-phosphate 1-dehydrogenase: zwf.
2. D-Glucono-1,5-lactone 6-phosphate => 6-Phospho-D-gluconate. D-Glucono-1,5-lactone 6-phosphate + H2O <=> 6-Phospho-D-gluconate (R02035, EC 3.1.1.31). Catalysed by 6-phosphogluconolactonase: BTN_166; 6-phosphogluconolactonase: BTN_1984.
3. 6-Phospho-D-gluconate => D-Ribulose 5-phosphate. 6-Phospho-D-gluconate + NADP+ <=> D-Ribulose 5-phosphate + CO2 + NADPH + H+ (R01528, EC 1.1.1.44). Catalysed by 6-phosphogluconate dehydrogenase: gnd (BTN_5410). Alternatively: 6-Phospho-D-gluconate + NAD+ <=> D-Ribulose 5-phosphate + CO2 + NADH + H+ (R10221, EC 1.1.1.343). Catalysed by 6-phosphogluconate dehydrogenase: gnd.
4. D-Ribulose 5-phosphate <=> D-Xylulose 5-phosphate (R01529, EC 5.1.3.1). Catalysed by ribulose-phosphate 3-epimerase: rpe (BTN_607).
5. From the product of step 3: D-Ribulose 5-phosphate <=> D-Ribose 5-phosphate. D-Ribose 5-phosphate <=> D-Ribulose 5-phosphate (R01056, EC 5.3.1.6). Catalysed by ribose 5-phosphate isomerase A: rpiA (BTN_2576).
6. D-Ribose 5-phosphate + D-Xylulose 5-phosphate <=> Sedoheptulose 7-phosphate + D-Glyceraldehyde 3-phosphate. Sedoheptulose 7-phosphate + D-Glyceraldehyde 3-phosphate <=> D-Ribose 5-phosphate + D-Xylulose 5-phosphate (R01641, EC 2.2.1.1). Catalysed by transketolase: BTN_3120, BTN_3121, tkt (BTN_499).
7. Sedoheptulose 7-phosphate + D-Glyceraldehyde 3-phosphate <=> D-Erythrose 4-phosphate + D-Fructose 6-phosphate (R08575, EC 2.2.1.2). Catalysed by transaldolase: tal (BTN_1971).
8. D-Erythrose 4-phosphate + D-Xylulose 5-phosphate <=> D-Fructose 6-phosphate + D-Glyceraldehyde 3-phosphate. D-Fructose 6-phosphate + D-Glyceraldehyde 3-phosphate <=> D-Erythrose 4-phosphate + D-Xylulose 5-phosphate (R01067, EC 2.2.1.1). Catalysed by transketolase: BTN_3120, BTN_3121, tkt.
9. D-Fructose 6-phosphate <=> alpha-D-Glucose 6-phosphate. alpha-D-Glucose 6-phosphate <=> D-Fructose 6-phosphate (R13199, EC 5.3.1.9). Catalysed by glucose-6-phosphate isomerase: BTN_2955.
10. alpha-D-Glucose 6-phosphate <=> beta-D-Glucose 6-phosphate (R02739, EC 5.3.1.9). Catalysed by glucose-6-phosphate isomerase: BTN_2955.

Glycolysis (Embden-Meyerhof pathway), glucose => pyruvate (module M00001, complete in this genome):
1. alpha-D-Glucose => alpha-D-Glucose 6-phosphate. ATP + alpha-D-Glucose <=> ADP + alpha-D-Glucose 6-phosphate (R01786, EC 2.7.1.2). Catalysed by glucokinase: glk (BTN_167).
2. alpha-D-Glucose 6-phosphate <=> D-Fructose 6-phosphate. Reaction R13199 (BTN_2955), as in step 9 of module M00004.
3. D-Fructose 6-phosphate => D-Fructose 1,6-bisphosphate. ATP + D-Fructose 6-phosphate <=> ADP + D-Fructose 1,6-bisphosphate (R00756, EC 2.7.1.11). Catalysed by 6-phosphofructokinase 2: BTN_5198.
4. D-Fructose 1,6-bisphosphate <=> Glycerone phosphate + D-Glyceraldehyde 3-phosphate (R01068, EC 4.1.2.13). Catalysed by fructose-bisphosphate aldolase, class II: fba (BTN_1673).
5. Glycerone phosphate <=> D-Glyceraldehyde 3-phosphate. D-Glyceraldehyde 3-phosphate <=> Glycerone phosphate (R01015, EC 5.3.1.1). Catalysed by triosephosphate isomerase (TIM): tpiA (BTN_2070).
6. D-Glyceraldehyde 3-phosphate <=> 3-Phospho-D-glyceroyl phosphate. D-Glyceraldehyde 3-phosphate + Orthophosphate + NAD+ <=> 3-Phospho-D-glyceroyl phosphate + NADH + H+ (R01061, EC 1.2.1.12). Catalysed by glyceraldehyde 3-phosphate dehydrogenase (phosphorylating): gap (BTN_498).
7. 3-Phospho-D-glyceroyl phosphate <=> 3-Phospho-D-glycerate. ATP + 3-Phospho-D-glycerate <=> ADP + 3-Phospho-D-glyceroyl phosphate (R01512, EC 2.7.2.3). Catalysed by phosphoglycerate kinase: BTN_1671.
8. 3-Phospho-D-glycerate <=> 2-Phospho-D-glycerate. 2-Phospho-D-glycerate <=> 3-Phospho-D-glycerate (R01518, EC 5.4.2.11). Catalysed by 2,3-bisphosphoglycerate-dependent phosphoglycerate mutase: gpmA (BTN_1428); 2,3-bisphosphoglycerate-dependent phosphoglycerate mutase: BTN_451.
9. 2-Phospho-D-glycerate <=> Phosphoenolpyruvate. 2-Phospho-D-glycerate <=> Phosphoenolpyruvate + H2O (R00658, EC 4.2.1.11). Catalysed by enolase 1/2/3: eno (BTN_3170).
10. Phosphoenolpyruvate => Pyruvate. ATP + Pyruvate <=> ADP + Phosphoenolpyruvate (R00200, EC 2.7.1.40). Catalysed by pyruvate kinase: pyk (BTN_1672), pyk (BTN_4990).

Citrate cycle (TCA cycle, Krebs cycle) (module M00009, complete in this genome):
1. Acetyl-CoA + Oxaloacetate <=> Citrate. Citrate + CoA <=> Acetyl-CoA + H2O + Oxaloacetate (R00351, EC 2.3.3.1, 2.3.3.5). Catalysed by citrate synthase: BTN_1760, gltA (BTN_5444); 2-methylcitrate synthase: BTN_4598.
2. Citrate => Isocitrate. Citrate <=> cis-Aconitate + H2O (R01325, EC 4.2.1.3). Catalysed by aconitate hydratase A / 2-methylisocitrate dehydratase: acnA (BTN_5433). Then: Isocitrate <=> cis-Aconitate + H2O (R01900, EC 4.2.1.3). Catalysed by aconitate hydratase A / 2-methylisocitrate dehydratase: acnA. Alternatively: Citrate <=> Isocitrate (R01324, EC 4.2.1.3). Catalysed by aconitate hydratase A / 2-methylisocitrate dehydratase: acnA.
3. Isocitrate => 2-Oxoglutarate. Isocitrate + NADP+ <=> Oxalosuccinate + NADPH + H+ (R01899, EC 1.1.1.42). Catalysed by isocitrate dehydrogenase: icd (BTN_1767). Then: Oxalosuccinate <=> 2-Oxoglutarate + CO2 (R00268, EC 1.1.1.42). Catalysed by isocitrate dehydrogenase: icd. Alternatively: Isocitrate + NADP+ <=> 2-Oxoglutarate + CO2 + NADPH + H+ (R00267, EC 1.1.1.42). Catalysed by isocitrate dehydrogenase: icd.
4. 2-Oxoglutarate + Enzyme N6-(lipoyl)lysine => [Dihydrolipoyllysine-residue succinyltransferase] S-succinyldihydrolipoyllysine. 2-Oxoglutarate + Thiamin diphosphate <=> 3-Carboxy-1-hydroxypropyl-ThPP + CO2 (R00621, EC 1.2.4.2). Catalysed by 2-oxoglutarate dehydrogenase E1 component: sucA (BTN_2537). Then: 3-Carboxy-1-hydroxypropyl-ThPP + Enzyme N6-(lipoyl)lysine <=> [Dihydrolipoyllysine-residue succinyltransferase] S-succinyldihydrolipoyllysine + Thiamin diphosphate (R03316, EC 1.2.4.2). Catalysed by 2-oxoglutarate dehydrogenase E1 component: sucA. Alternatively: 2-Oxoglutarate + Enzyme N6-(lipoyl)lysine <=> [Dihydrolipoyllysine-residue succinyltransferase] S-succinyldihydrolipoyllysine + CO2 (R01700, EC 1.2.4.2). Catalysed by 2-oxoglutarate dehydrogenase E1 component: sucA.
5. [Dihydrolipoyllysine-residue succinyltransferase] S-succinyldihydrolipoyllysine => Succinyl-CoA + Enzyme N6-(dihydrolipoyl)lysine. Succinyl-CoA + Enzyme N6-(dihydrolipoyl)lysine <=> CoA + [Dihydrolipoyllysine-residue succinyltransferase] S-succinyldihydrolipoyllysine (R02570, EC 2.3.1.61). Catalysed by 2-oxoglutarate dehydrogenase E2 component (dihydrolipoamide succinyltransferase): sucB (BTN_2538).
6. Enzyme N6-(dihydrolipoyl)lysine => Enzyme N6-(lipoyl)lysine. Enzyme N6-(dihydrolipoyl)lysine + NAD+ <=> Enzyme N6-(lipoyl)lysine + NADH + H+ (R07618, EC 1.8.1.4). Catalysed by dihydrolipoyl dehydrogenase: lpdA (BTN_2539), lpdA (BTN_3198), lpdA (BTN_4711).
7. Succinyl-CoA <=> Succinate. ATP + Succinate + CoA <=> ADP + Orthophosphate + Succinyl-CoA (R00405, EC 6.2.1.5). Catalysed by succinyl-CoA synthetase alpha subunit: sucD (BTN_1655); succinyl-CoA synthetase beta subunit: sucC (BTN_1654). Alternatively: Succinyl-CoA + Acetate <=> Acetyl-CoA + Succinate (R10343, EC 2.8.3.18). Catalysed by succinyl-CoA:acetate CoA-transferase: BTN_4310.
8. Succinate <=> Fumarate. Quinone + Succinate <=> Hydroquinone + Fumarate (R02164, EC 1.3.5.1). Catalysed by succinate dehydrogenase flavoprotein subunit: sdhA (BTN_5441); succinate dehydrogenase iron-sulfur subunit: BTN_5147, BTN_5442; succinate dehydrogenase cytochrome b subunit: sdhC (BTN_5439); succinate dehydrogenase membrane anchor subunit: sdhD (BTN_5440).
9. Fumarate <=> (S)-Malate. (S)-Malate <=> Fumarate + H2O (R01082, EC 4.2.1.2). Catalysed by fumarate hydratase, class I: BTN_4423; fumarate hydratase, class II: fumC (BTN_31).
10. (S)-Malate <=> Oxaloacetate. (S)-Malate + NAD+ <=> Oxaloacetate + NADH + H+ (R00342, EC 1.1.1.37). Catalysed by malate dehydrogenase: mdh (BTN_4028), mdh (BTN_5437).

Methylcitrate cycle (module M00982, complete in this genome):
1. Oxaloacetate + Propanoyl-CoA <=> 2-Methylcitrate. 2-Methylcitrate + CoA <=> Propanoyl-CoA + Oxaloacetate + H2O (R00931, EC 2.3.3.5). Catalysed by 2-methylcitrate synthase: BTN_4598.
2. 2-Methylcitrate => 2-Methyl-trans-aconitate. 2-Methylcitrate <=> 2-Methyl-trans-aconitate + H2O (R11263, EC 4.2.1.117). Catalysed by 2-methylcitrate dehydratase (2-methyl-trans-aconitate forming): acnD (BTN_4597).
3. 2-Methyl-trans-aconitate <=> (Z)-But-2-ene-1,2,3-tricarboxylate (R11264, EC 5.3.3.-). Catalysed by 2-methylaconitate isomerase: prpF (BTN_4596).
  Alternative to steps 2-3: 2-Methylcitrate => (Z)-But-2-ene-1,2,3-tricarboxylate. 2-Methylcitrate <=> (Z)-But-2-ene-1,2,3-tricarboxylate + H2O (R04424, EC 4.2.1.79). Catalysed by 2-methylcitrate dehydratase: BTN_4649, prpD (BTN_5434).
4. (Z)-But-2-ene-1,2,3-tricarboxylate <=> (2S,3R)-3-Hydroxybutane-1,2,3-tricarboxylate. (2S,3R)-3-Hydroxybutane-1,2,3-tricarboxylate <=> (Z)-But-2-ene-1,2,3-tricarboxylate + H2O (R04425, EC 4.2.1.99). Catalysed by aconitate hydratase A / 2-methylisocitrate dehydratase: acnA.
5. (2S,3R)-3-Hydroxybutane-1,2,3-tricarboxylate <=> Succinate. (2S,3R)-3-Hydroxybutane-1,2,3-tricarboxylate <=> Pyruvate + Succinate (R00409, EC 4.1.3.30). Catalysed by isocitrate/methylisocitrate lyase: aceA (BTN_3085); methylisocitrate lyase: prpB (BTN_4599).
6. Succinate <=> Fumarate. Reaction R02164 (sdhA, BTN_5147, BTN_5442, sdhC, sdhD), as in step 8 of module M00009.
7. Fumarate <=> (S)-Malate. Reaction R01082 (BTN_4423, fumC), as in step 9 of module M00009.
8. (S)-Malate <=> Oxaloacetate. Reaction R00342 (mdh), as in step 10 of module M00009.

Glyoxylate cycle (module M00012, complete in this genome):
1. Acetyl-CoA + Oxaloacetate <=> Citrate. Reaction R00351 (BTN_1760, gltA, BTN_4598), as in step 1 of module M00009.
2. Citrate => cis-Aconitate. Reaction R01325 (acnA), as in step 2 of module M00009.
3. cis-Aconitate => Isocitrate. Reaction R01900 (acnA), as in step 2 of module M00009.
4. Isocitrate => Glyoxylate. Isocitrate <=> Succinate + Glyoxylate (R00479, EC 4.1.3.1). Catalysed by isocitrate/methylisocitrate lyase: aceA.
5. Acetyl-CoA + Glyoxylate <=> (S)-Malate. (S)-Malate + CoA <=> Acetyl-CoA + H2O + Glyoxylate (R00472, EC 2.3.3.9). Catalysed by malate synthase: aceB (BTN_3089), glcB (BTN_4467).
6. (S)-Malate <=> Oxaloacetate. Reaction R00342 (mdh), as in step 10 of module M00009.

Entner-Doudoroff pathway, glucose-6P => glyceraldehyde-3P + pyruvate (module M00008, complete in this genome):
1. beta-D-Glucose 6-phosphate => D-Glucono-1,5-lactone 6-phosphate. Reaction R02736 (zwf), as in step 1 of module M00004.
2. D-Glucono-1,5-lactone 6-phosphate => 6-Phospho-D-gluconate. Reaction R02035 (BTN_166, BTN_1984), as in step 2 of module M00004.
3. 6-Phospho-D-gluconate => 2-Dehydro-3-deoxy-6-phospho-D-gluconate. 6-Phospho-D-gluconate <=> 2-Dehydro-3-deoxy-6-phospho-D-gluconate + H2O (R02036, EC 4.2.1.12). Catalysed by phosphogluconate dehydratase: edd (BTN_478).
4. 2-Dehydro-3-deoxy-6-phospho-D-gluconate <=> D-Glyceraldehyde 3-phosphate + Pyruvate (R05605, EC 4.1.2.14). Catalysed by 2-dehydro-3-deoxyphosphogluconate aldolase / (4S)-4-hydroxy-2-oxoglutarate aldolase: eda (BTN_477).

Glycine cleavage system (module M00621, complete in this genome):
1. Glycine + Lipoylprotein <=> [Protein]-S8-aminomethyldihydrolipoyllysine + CO2 (R03425, EC 1.4.4.2). Catalysed by glycine cleavage system P protein (glycine dehydrogenase): gcvP (BTN_938).
2. [Protein]-S8-aminomethyldihydrolipoyllysine + Tetrahydrofolate <=> Dihydrolipoylprotein + 5,10-Methylenetetrahydrofolate + Ammonia (R04125, EC 2.1.2.10). Catalysed by glycine cleavage system T protein (aminomethyltransferase): gcvT (BTN_940).
3. Dihydrolipoylprotein => Lipoylprotein. Dihydrolipoylprotein + NAD+ <=> Lipoylprotein + NADH + H+ (R03815, EC 1.8.1.4). Catalysed by dihydrolipoyl dehydrogenase: lpdA.
4. From the substrate of step 2: Glycine + Tetrahydrofolate => Ammonia + 5,10-Methylenetetrahydrofolate. Glycine + Tetrahydrofolate + NAD+ <=> 5,10-Methylenetetrahydrofolate + Ammonia + CO2 + NADH + H+ (R01221, EC 1.4.1.27). Catalysed by glycine cleavage system P protein (glycine dehydrogenase): gcvP; dihydrolipoyl dehydrogenase: lpdA; glycine cleavage system T protein (aminomethyltransferase): gcvT; glycine cleavage system H protein: gcvH (BTN_939).

Serine biosynthesis, glycerate-3P => serine (module M00020, complete in this genome):
1. 3-Phospho-D-glycerate => 3-Phosphonooxypyruvate. 3-Phospho-D-glycerate + NAD+ <=> 3-Phosphonooxypyruvate + NADH + H+ (R01513, EC 1.1.1.95). Catalysed by D-3-phosphoglycerate dehydrogenase / 2-oxoglutarate reductase: BTN_2120, BTN_3881, BTN_920.
2. 3-Phosphonooxypyruvate => O-Phospho-L-serine. O-Phospho-L-serine + 2-Oxoglutarate <=> 3-Phosphonooxypyruvate + L-Glutamate (R04173, EC 2.6.1.52). Catalysed by phosphoserine aminotransferase: serC (BTN_3117), serC (BTN_81).
3. O-Phospho-L-serine => L-Serine. O-Phospho-L-serine + H2O <=> L-Serine + Orthophosphate (R00582, EC 3.1.3.3). Catalysed by phosphoserine phosphatase: serB (BTN_2827), BTN_4934.

Phosphate acetyltransferase-acetate kinase pathway, acetyl-CoA => acetate (module M00579, complete in this genome):
1. Acetyl-CoA <=> Acetyl phosphate. Acetyl-CoA + Orthophosphate <=> CoA + Acetyl phosphate (R00230, EC 2.3.1.8). Catalysed by phosphate acetyltransferase: BTN_5200.
2. Acetyl phosphate <=> Acetate. ATP + Acetate <=> ADP + Acetyl phosphate (R00315, EC 2.7.2.1). Catalysed by acetate kinase: ackA (BTN_5199).

Reductive pentose phosphate cycle (Calvin cycle) (module M00165, partly present):
1. CO2 + D-Ribulose 1,5-bisphosphate => 3-Phospho-D-glycerate. Reaction R00024. No gene is listed for this step.
2. 3-Phospho-D-glycerate <=> 3-Phospho-D-glyceroyl phosphate. Reaction R01512 (BTN_1671), as in step 7 of module M00001.
3. 3-Phospho-D-glyceroyl phosphate <=> D-Glyceraldehyde 3-phosphate. Reaction R01061 (gap), as in step 6 of module M00001.
4. D-Glyceraldehyde 3-phosphate <=> Glycerone phosphate. Reaction R01015 (tpiA), as in step 5 of module M00001.
5. D-Glyceraldehyde 3-phosphate + Glycerone phosphate <=> D-Fructose 1,6-bisphosphate. Reaction R01068 (fba), as in step 4 of module M00001.
6. D-Fructose 1,6-bisphosphate => D-Fructose 6-phosphate. D-Fructose 1,6-bisphosphate + H2O <=> D-Fructose 6-phosphate + Orthophosphate (R00762, EC 3.1.3.11). Catalysed by fructose-1,6-bisphosphatase I: BTN_111.
7. D-Fructose 6-phosphate + D-Glyceraldehyde 3-phosphate <=> D-Erythrose 4-phosphate + D-Xylulose 5-phosphate. Reaction R01067 (BTN_3120, BTN_3121, tkt), as in step 8 of module M00004.
8. D-Erythrose 4-phosphate + Glycerone phosphate => Sedoheptulose 1,7-bisphosphate. Sedoheptulose 1,7-bisphosphate <=> Glycerone phosphate + D-Erythrose 4-phosphate (R01829, EC 4.1.2.13). Catalysed by fructose-bisphosphate aldolase, class II: fba.
9. From the product of step 7: D-Erythrose 4-phosphate + D-Fructose 6-phosphate <=> Sedoheptulose 7-phosphate + D-Glyceraldehyde 3-phosphate. Reaction R08575 (tal), as in step 7 of module M00004.
10. From the product of step 8: Sedoheptulose 1,7-bisphosphate => Sedoheptulose 7-phosphate. Reaction R01845. No gene is listed for this step.
11. Sedoheptulose 7-phosphate + D-Glyceraldehyde 3-phosphate <=> D-Ribose 5-phosphate + D-Xylulose 5-phosphate. Reaction R01641 (BTN_3120, BTN_3121, tkt), as in step 6 of module M00004.
12. D-Ribose 5-phosphate <=> D-Ribulose 5-phosphate. Reaction R01056 (rpiA), as in step 5 of module M00004.
13. From the product of step 11: D-Xylulose 5-phosphate <=> D-Ribulose 5-phosphate. Reaction R01529 (rpe), as in step 4 of module M00004.
14. D-Ribulose 5-phosphate => D-Ribulose 1,5-bisphosphate. Reaction R01523. No gene is listed for this step.

C4-dicarboxylic acid cycle, NADP - malic enzyme type (module M00172, partly present):
1. Phosphoenolpyruvate => Oxaloacetate. Orthophosphate + Oxaloacetate <=> H2O + Phosphoenolpyruvate + CO2 (R00345, EC 4.1.1.31). Catalysed by phosphoenolpyruvate carboxylase: BTN_1881.
2. Oxaloacetate <=> (S)-Malate. Reaction R00343. No gene is listed for this step.
3. (S)-Malate <=> Pyruvate + CO2. (S)-Malate + NADP+ <=> Pyruvate + CO2 + NADPH + H+ (R00216, EC 1.1.1.40). Catalysed by malate dehydrogenase (oxaloacetate-decarboxylating)(NADP+): BTN_505, BTN_818.
4. Pyruvate => Phosphoenolpyruvate. Reaction R00206. No gene is listed for this step.

Further reactions:
  Acetyl-CoA => Malonyl-CoA. ATP + Acetyl-CoA + HCO3- <=> ADP + Orthophosphate + Malonyl-CoA (R00742, EC 6.4.1.2). Catalysed by acetyl-CoA carboxylase, biotin carboxylase subunit: accC (BTN_530); acetyl-CoA carboxylase carboxyl transferase subunit alpha: accA (BTN_3140), accA (BTN_4091); acetyl-CoA carboxylase carboxyl transferase subunit beta: accD (BTN_5461); acetyl-CoA carboxylase biotin carboxyl carrier protein: accB (BTN_529).
  3-Hydroxypropionyl-CoA => Propenoyl-CoA. 3-Hydroxypropionyl-CoA <=> Propenoyl-CoA + H2O (R03045, EC 4.2.1.17). Catalysed by 3-hydroxyacyl-CoA dehydrogenase / enoyl-CoA hydratase / 3-hydroxybutyryl-CoA epimerase: BTN_1086.
  Crotonoyl-CoA <=> (S)-3-Hydroxybutanoyl-CoA. (S)-3-Hydroxybutanoyl-CoA <=> Crotonoyl-CoA + H2O (R03026, EC 4.2.1.17). Catalysed by 3-hydroxyacyl-CoA dehydrogenase / enoyl-CoA hydratase / 3-hydroxybutyryl-CoA epimerase: BTN_1086.
  (S)-3-Hydroxybutanoyl-CoA <=> Acetoacetyl-CoA. (S)-3-Hydroxybutanoyl-CoA + NAD+ <=> Acetoacetyl-CoA + NADH + H+ (R01975, EC 1.1.1.35). Catalysed by 3-hydroxyacyl-CoA dehydrogenase / enoyl-CoA hydratase / 3-hydroxybutyryl-CoA epimerase: BTN_1086; 3-hydroxyacyl-CoA dehydrogenase: BTN_1405, BTN_1578, BTN_2945.
  Acetoacetyl-CoA <=> Acetyl-CoA. 2 Acetyl-CoA <=> CoA + Acetoacetyl-CoA (R00238, EC 2.3.1.16, 2.3.1.9). Catalysed by acetyl-CoA C-acetyltransferase: BTN_1085, BTN_1357, BTN_2830, BTN_2835, BTN_2943.
  Pyruvate => Phosphoenolpyruvate. ATP + Pyruvate + H2O <=> AMP + Phosphoenolpyruvate + Orthophosphate (R00199, EC 2.7.9.2). Catalysed by pyruvate, water dikinase: ppsA (BTN_3037).
  Acetoacetyl-CoA <=> (R)-3-Hydroxybutanoyl-CoA. (R)-3-Hydroxybutanoyl-CoA + NADP+ <=> Acetoacetyl-CoA + NADPH + H+ (R01977, EC 1.1.1.36). Catalysed by acetoacetyl-CoA reductase: phbB-1 (BTN_2834), phbB-1 (BTN_5243).
  Hydrogen peroxide => Oxygen. 2 Hydrogen peroxide <=> Oxygen + 2 H2O (R00009, EC 1.11.1.6). Catalysed by catalase: BTN_1095.
  Glycine => L-Serine. 5,10-Methylenetetrahydrofolate + Glycine + H2O <=> Tetrahydrofolate + L-Serine (R00945, EC 2.1.2.1). Catalysed by glycine hydroxymethyltransferase: BTN_317, glyA2 (BTN_4277).
  Acetate => Acetyl-CoA. ATP + Acetate + CoA <=> AMP + Diphosphate + Acetyl-CoA (R00235, EC 6.2.1.1). Catalysed by acetyl-CoA synthetase: BTN_2256, BTN_3384, BTN_4213, acs (BTN_4420).
  10-Formyltetrahydrofolate => 5,10-Methenyltetrahydrofolate. 5,10-Methenyltetrahydrofolate + H2O <=> 10-Formyltetrahydrofolate + H+ (R01655, EC 3.5.4.9). Catalysed by methylenetetrahydrofolate dehydrogenase (NADP+) / methenyltetrahydrofolate cyclohydrolase: BTN_3203.
  5,10-Methenyltetrahydrofolate => 5,10-Methylenetetrahydrofolate. 5,10-Methylenetetrahydrofolate + NADP+ <=> 5,10-Methenyltetrahydrofolate + NADPH (R01220, EC 1.5.1.5). Catalysed by methylenetetrahydrofolate dehydrogenase (NADP+) / methenyltetrahydrofolate cyclohydrolase: BTN_3203.
  5,10-Methylenetetrahydrofolate => 5-Methyltetrahydrofolate. 5-Methyltetrahydrofolate + NAD+ <=> 5,10-Methylenetetrahydrofolate + NADH + H+ (R07168, EC 1.5.1.54). Catalysed by methylenetetrahydrofolate reductase (NADH): metF (BTN_855).
  3-Oxopropanoate => Acetyl-CoA. 3-Oxopropanoate + CoA + NAD+ <=> Acetyl-CoA + CO2 + NADH + H+ (R00705, EC 1.2.1.18, 1.2.1.27). Catalysed by malonate-semialdehyde dehydrogenase (acetylating) / methylmalonate-semialdehyde dehydrogenase: mmsA (BTN_1012), mmsA (BTN_4069), mmsA (BTN_4212).
  3-Oxopropanoate => Acetyl-CoA. 3-Oxopropanoate + CoA + NADP+ <=> Acetyl-CoA + CO2 + NADPH + H+ (R00706, EC 1.2.1.18). Catalysed by malonate-semialdehyde dehydrogenase (acetylating) / methylmalonate-semialdehyde dehydrogenase: mmsA.
  2-Dehydro-3-deoxy-D-gluconate => 2-Dehydro-3-deoxy-6-phospho-D-gluconate. ATP + 2-Dehydro-3-deoxy-D-gluconate <=> ADP + 2-Dehydro-3-deoxy-6-phospho-D-gluconate (R01541, EC 2.7.1.45). Catalysed by 2-dehydro-3-deoxygluconokinase: BTN_2791, BTN_2831.
  L-Serine => O-Acetyl-L-serine. L-Serine + Acetyl-CoA <=> O-Acetyl-L-serine + CoA (R00586, EC 2.3.1.30). Catalysed by serine O-acetyltransferase: cysE (BTN_3147), BTN_4824.
  D-Ribose 5-phosphate <=> 5-Phospho-alpha-D-ribose 1-diphosphate. ATP + D-Ribose 5-phosphate <=> AMP + 5-Phospho-alpha-D-ribose 1-diphosphate (R01049, EC 2.7.6.1). Catalysed by ribose-phosphate pyrophosphokinase: prs (BTN_1486), prs (BTN_3374).
  2-Oxoglutarate <=> L-Glutamate. L-Glutamate + NADP+ + H2O <=> 2-Oxoglutarate + Ammonia + NADPH + H+ (R00248, EC 1.4.1.3). Catalysed by glutamate dehydrogenase (NAD(P)+): BTN_471.
  Pyruvate => Acetyl-CoA. Pyruvate + CoA + NAD+ <=> Acetyl-CoA + CO2 + NADH + H+ (R00209, EC 1.2.1.104). Catalysed by pyruvate dehydrogenase E1 component subunit alpha: pdhA (BTN_3385); pyruvate dehydrogenase E1 component subunit beta: pDH2 (BTN_3386); pyruvate dehydrogenase E1 component: aceE (BTN_3200), aceE (BTN_5448); dihydrolipoyl dehydrogenase: lpdA; pyruvate dehydrogenase E2 component (dihydrolipoyllysine-residue acetyltransferase): aceF (BTN_3199), BTN_3387.
  Succinate semialdehyde <=> 4-Hydroxybutanoic acid. 4-Hydroxybutanoic acid + NAD+ <=> Succinate semialdehyde + NADH + H+ (R01644, EC 1.1.1.61). Catalysed by 4-hydroxybutyrate dehydrogenase: BTN_2444.
  Crotonoyl-CoA => Butanoyl-CoA. Butanoyl-CoA + NAD+ <=> Crotonoyl-CoA + NADH + H+ (R01171, EC 1.3.1.44). Catalysed by enoyl-[acyl-carrier protein] reductase / trans-2-enoyl-CoA reductase (NAD+): BTN_2427.
  (S)-3-Hydroxybutanoyl-CoA <=> Acetoacetyl-CoA. (S)-3-Hydroxybutanoyl-CoA + NADP+ <=> Acetoacetyl-CoA + NADPH + H+ (R01976, EC 1.1.1.157). Catalysed by 3-hydroxybutyryl-CoA dehydrogenase: BTN_5125.
  2-Oxoglutarate => Succinyl-CoA. 2-Oxoglutarate + CoA + NAD+ <=> Succinyl-CoA + CO2 + NADH + H+ (R08549, EC 1.2.1.105). Catalysed by 2-oxoglutarate dehydrogenase E1 component: sucA; dihydrolipoyl dehydrogenase: lpdA; 2-oxoglutarate dehydrogenase E2 component (dihydrolipoamide succinyltransferase): sucB.
  alpha-D-Glucose 6-phosphate <=> beta-D-Fructose 6-phosphate (R02740, EC 5.3.1.9). Catalysed by glucose-6-phosphate isomerase: BTN_2955.
  L-Serine => Ammonia + Pyruvate. L-Serine <=> Pyruvate + Ammonia (R00220, EC 4.3.1.17, 4.3.1.19). Catalysed by L-serine dehydratase: BTN_3872, BTN_936; threonine dehydratase: ilvA (BTN_1562), psdht (BTN_2999), ilvA (BTN_3788).
  Ammonia => Carbamoyl phosphate. ATP + Ammonia + HCO3- <=> ADP + Carbamoyl phosphate + H2O (R00150, EC 2.7.2.2). Catalysed by carbamate kinase: arcC (BTN_2702).
  Formate => CO2. Formate + NAD+ <=> H+ + CO2 + NADH (R00519, EC 1.17.1.9). Catalysed by formate dehydrogenase major subunit: BTN_5484, BTN_5485, BTN_92; formate dehydrogenase iron-sulfur subunit: fdxH (BTN_5486), BTN_91; formate dehydrogenase subunit delta: BTN_93; formate dehydrogenase subunit gamma: BTN_5487, BTN_90.
  D-Gluconic acid => 6-Phospho-D-gluconate. ATP + D-Gluconic acid <=> ADP + 6-Phospho-D-gluconate (R01737, EC 2.7.1.12). Catalysed by gluconokinase: BTN_475, BTN_5139.
  Formaldehyde => Formate. S-Formylglutathione + H2O <=> Formate + Glutathione (R00527, EC 3.1.2.12). Catalysed by S-formylglutathione hydrolase: fghA (BTN_1695).
  Formaldehyde => Formate. Formaldehyde + NAD+ + H2O <=> Formate + NADH + H+ (R00604, EC 1.2.1.46). Catalysed by glutathione-independent formaldehyde dehydrogenase: fdhA (BTN_4279).
  Formaldehyde => Formate. S-(Hydroxymethyl)glutathione + NAD+ <=> S-Formylglutathione + NADH + H+ (R06983, EC 1.1.1.284). Catalysed by S-(hydroxymethyl)glutathione dehydrogenase / alcohol dehydrogenase: BTN_1694.

Modules complete in this genome:
  Serine biosynthesis, glycerate-3P => serine (M00020)
  Citrate cycle, first carbon oxidation, oxaloacetate => 2-oxoglutarate (M00010)
  Citrate cycle, second carbon oxidation, 2-oxoglutarate => oxaloacetate (M00011)
  Glyoxylate cycle (M00012)
  Glycolysis, core module involving three-carbon compounds (M00002)
  Pentose phosphate pathway (Pentose phosphate cycle) (M00004)
  PRPP biosynthesis, ribose-5P => PRPP (M00005)
  Pentose phosphate pathway, oxidative phase, glucose-6P => ribulose-5P (M00006)
  Glycolysis (Embden-Meyerhof pathway), glucose => pyruvate (M00001)
  Pentose phosphate pathway, non-oxidative phase, fructose-6P => ribose-5P (M00007)
  Entner-Doudoroff pathway, glucose-6P => glyceraldehyde-3P + pyruvate (M00008)
  Citrate cycle (TCA cycle, Krebs cycle) (M00009)
  Glycine cleavage system (M00621)
  Phosphate acetyltransferase-acetate kinase pathway, acetyl-CoA => acetate (M00579)
  CAM (Crassulacean acid metabolism), dark (M00168)
  Pyruvate oxidation, pyruvate => acetyl-CoA (M00307)
  Methylcitrate cycle (M00982)
